L-glutamate degradation V (via hydroxyglutarate) in an organism or community that the file does not name
Subsystem of MAGs_co_1366 (ParkinsonLab/ChickenGIT_modeling), a genome-scale metabolic model of an organism or community that the file does not name. It holds 8 reactions and 2 genes.

reaction | equation | compartment | EC | gene rule | PMID
rxn02167_c0: (S)-3-Hydroxybutanoyl-CoA hydro-lyase | (S)-3-Hydroxybutyryl-CoA <-> H2O + Crotonyl-CoA | cytosol | 4.2.1.55 | - | -
rxn02168_c0: (3R)-3-Hydroxybutanoyl-CoA hydro-lyase | (R)-3-Hydroxybutanoyl-CoA <-> H2O + Crotonyl-CoA | cytosol | 4.2.1.55 | - | -
rxn03874_c0: rxn03874 | H2O + H+ + Crotonyl-CoA <-> 3-Hydroxybutanoyl-CoA | cytosol | 4.2.1.55 | - | -
rxn00875_c0: Butanoyl-CoA:acetate CoA-transferase | Acetate + Butyryl-CoA <-> Acetyl-CoA + Butyrate | cytosol | 2.8.3.1, 2.8.3.8 | MAGs_co_1366_fna19_13245_13877 and MAGs_co_1366_fna19_13894_14535 | -
rxn00990_c0: Acetoacetyl-CoA:acetate CoA-transferase | Acetate + Acetoacetyl-CoA <-> Acetyl-CoA + Acetoacetate | cytosol | 2.8.3.1, 2.8.3.8 | MAGs_co_1366_fna19_13245_13877 and MAGs_co_1366_fna19_13894_14535 | -
rxn07623_c0: 3-hydroxy-5-oxohexanoyl-CoA:acetate CoA-transferase | H+ + Acetyl-CoA + 3-Hydroxy-5-oxohexanoate <-> Acetate + 3-Hydroxy-5-oxohexanoyl-CoA | cytosol | 2.8.3.1, 2.8.3.8 | MAGs_co_1366_fna19_13245_13877 and MAGs_co_1366_fna19_13894_14535 | -
rxn05833_c0: Acyl-CoA:acetate CoA-transferase | Acetate + Acyl-CoA -> H+ + Acetyl-CoA + Alkanate | cytosol | 2.8.3.1, 2.8.3.8 | MAGs_co_1366_fna19_13245_13877 and MAGs_co_1366_fna19_13894_14535 | -
rxn08733_c0: Acetyl-CoA:hexanoate-CoA transferase | Acetyl-CoA + Hexanoate <-> Acetate + Hexanoyl-CoA | cytosol | 2.8.3.1, 2.8.3.8 | MAGs_co_1366_fna19_13245_13877 and MAGs_co_1366_fna19_13894_14535 | -